Aminosugar metabolism in Escherichia coli 1357
Subsystem of AGORA2 Escherichia coli 1357, a genome-scale metabolic model of Escherichia coli 1357, version 2.01. It holds 14 reactions and 13 genes.

reaction | equation | compartment | EC | gene rule | PMID
ACNML: N-Acetylneuraminate lyase | N-acetylneuraminate -> N-acetyl-D-mannosamine + Pyruvate | cytosol | 4.1.3.3 | ECOK1357_RS07720 | -
AMANK: N-Acetyl-D-Mannosamine Kinase | N-acetyl-D-mannosamine + ATP -> N-acetyl-D-mannosamine 6-phosphate(2-) + ADP + H+ | cytosol | 2.7.1.60 | ECOK1357_RS07735 | -
AMANAPEr: N-acetylmannosamine 6-phosphate epimerase | N-acetyl-D-mannosamine 6-phosphate(2-) <-> N-acetyl-D-glucosamine 6-phosphate(2-) | cytosol | 5.1.3.9 | ECOK1357_RS07730 | -
AGDC: N-Acetylglucosamine-6-Phosphate Deacetylase | N-acetyl-D-glucosamine 6-phosphate(2-) + H2O -> Acetate + D-Glucosamine 6-phosphate | cytosol | 3.5.1.25 | ECOK1357_RS16450 | -
G6PDA: Glucosamine-6-Phosphate Deaminase | D-Glucosamine 6-phosphate + H2O -> D-Fructose 6-phosphate + Ammonium | cytosol | 3.5.99.6 | ECOK1357_RS16455 | -
GF6PTA: Glutamine-Fructose-6-Phosphate Transaminase | D-Fructose 6-phosphate + L-glutamine -> D-Glucosamine 6-phosphate + L-glutamate | cytosol | 2.6.1.16 | 670905.3.4018.peg | -
UAG2EMA: UDP-N-acetyl-D-glucosamine 2-epimerase (Hydrolysis) | H2O + UDP-N-acetyl-alpha-D-glucosamine(2-) <-> N-acetyl-D-mannosamine + H+ + UDP | cytosol | 3.2.1.183, 5.1.3.14, 5.1.3.7 | ECOK1357_RS05165 | -
UAGDP: UDP-N-Acetylglucosamine Diphosphorylase | N-Acetyl-D-glucosamine 1-phosphate + H+ + UTP -> Diphosphate + UDP-N-acetyl-alpha-D-glucosamine(2-) | cytosol | 2.7.7.23 | 670905.3.4019_5_4.peg | -
UAG2E: UDP-N-acetylglucosamine 2-epimerase | UDP-N-acetyl-alpha-D-glucosamine(2-) <-> UDP-N-acetyl-D-mannosamine | cytosol | 5.1.3.14 | ECOK1357_RS05165 | -
UACMAMO: UDP-N-acetyl-D-mannosamine oxidoreductase | H2O + 2 NAD+ + UDP-N-acetyl-D-mannosamine -> 3 H+ + 2 NADH + UDP-N-acetyl-D-mannosaminouronate | cytosol | 1.1.1.336 | ECOK1357_RS05160 | -
UAG4E: UDP-N-Acetylglucosamine 4-Epimerase | UDP-N-acetyl-alpha-D-glucosamine(2-) <-> UDP-N-acetyl-D-galactosamine(2-) | cytosol | 5.1.3.7 | ECOK1357_RS16830 or ECOK1357_RS16830 | -
UAGAAT: UDP-N-acetylglucosamine acyltransferase | (R)-3-Hydroxytetradecanoyl-[acyl-carrier protein] + UDP-N-acetyl-alpha-D-glucosamine(2-) <-> acyl carrier protein + UDP-3-O-(3-hydroxytetradecanoyl)-N-acetylglucosamine | cytosol | 2.3.1.129 | ECOK1357_RS01315 | -
UAGCVT_r: UDP-N-acetylglucosamine 1-carboxyvinyltransferase (EC 2.5.1.7) | Phosphoenolpyruvate + UDP-N-acetyl-alpha-D-glucosamine(2-) <-> phosphate + UDP-N-acetyl-3-O-(1-carboxyvinyl)-D-glucosamine | cytosol | 2.5.1.7 | ECOK1357_RS07865 | -
UDPGALM: UDPgalactopyranose mutase | UDP-D-galactose(2-) -> UDP-D-galacto-1,4-furanose | cytosol | 5.4.99.9 | ECOK1357_RS11300 | -

Genes: ECOK1357_RS07720, ECOK1357_RS16450, ECOK1357_RS07730, ECOK1357_RS07735, ECOK1357_RS16455, 670905.3.4018.peg, ECOK1357_RS05160, ECOK1357_RS05165, ECOK1357_RS16830, ECOK1357_RS01315, ECOK1357_RS07865, 670905.3.4019_5_4.peg, ECOK1357_RS11300